One subsystem of AGORA 1.03 Streptococcus equi subsp. equi 4047, a genome-scale metabolic model of Streptococcus equi subsp. equi 4047: 11 reactions and 15 genes.

reaction | equation | compartment | EC | gene rule | PMID
N-Acetylneuraminate lyase | N-acetylneuraminate → N-acetyl-D-mannosamine + pyruvate | cytosol | 4.1.3.3 | g.26915.CDS.570 | -
N-Acetyl-D-Mannosamine Kinase | N-acetyl-D-mannosamine + ATP → N-acetyl-D-mannosamine 6-phosphate(2-) + ADP + proton | cytosol | 2.7.1.60 | g.26915.CDS.1644 or g.26915.CDS.26 | -
N-acetylmannosamine 6-phosphate epimerase | N-acetyl-D-mannosamine 6-phosphate(2-) ⇌ N-acetyl-D-glucosamine 6-phosphate(2-) | cytosol | 5.1.3.9 | g.26915.CDS.765 or g.26915.CDS.353 or g.26915.CDS.579 | -
Hexosaminidase | N,N-diacetylchitobiose + Water ⇌ 2 N-acetyl-D-glucosamine | cytosol | 3.2.1.52 | g.26915.CDS.124 | -
UDP-N-Acetylglucosamine Diphosphorylase | N-Acetyl-D-glucosamine 1-phosphate + proton + UTP → Diphosphate + UDP-N-acetyl-alpha-D-glucosamine(2-) | cytosol | 2.7.7.23 | 148942.4.peg.1510 or 148942.4.peg.240 | -
UDP-N-acetylglucosamine 2-epimerase | UDP-N-acetyl-alpha-D-glucosamine(2-) ⇌ UDP-N-acetyl-D-mannosamine | cytosol | 5.1.3.14 | unknown gene | -
beta-1,4-N-acetylmannosaminyltransferase | UDP-N-acetyl-D-mannosamine + Undecaprenyl diphospho N-acetyl-glucosamine ⇌ N-Acetyl-beta-D-mannosaminyl-1,4-N-acetyl-D- glucosaminyldiphosphoundecaprenol + proton + UDP | cytosol | - | unknown gene | -
UDP-N-Acetylglucosamine 4-Epimerase | UDP-N-acetyl-alpha-D-glucosamine(2-) ⇌ UDP-N-acetyl-D-galactosamine(2-) | cytosol | 5.1.3.2, 5.1.3.7 | g.26915.CDS.2003 or g.26915.CDS.160 | -
UDP-N-acetylglucosamine 1-carboxyvinyltransferase (EC 2.5.1.7) | Phosphoenolpyruvate + UDP-N-acetyl-alpha-D-glucosamine(2-) ⇌ hydrogenphosphate + UDP-N-acetyl-3-O-(1-carboxyvinyl)-D-glucosamine | cytosol | 2.5.1.7 | g.26915.CDS.780 or g.26915.CDS.341 | -
Glucosamine-6-Phosphate Deaminase | D-Glucosamine 6-phosphate + Water → D-Fructose 6-phosphate + Ammonium | cytosol | 3.5.99.6 | g.26915.CDS.194 | -
Glutamine-Fructose-6-Phosphate Transaminase | D-Fructose 6-phosphate + L-glutamine → D-Glucosamine 6-phosphate + L-glutamate(1-) | cytosol | 2.6.1.16 | 148942.4.peg.909 | -

Genes: g.26915.CDS.570, g.26915.CDS.124, g.26915.CDS.765, g.26915.CDS.353, g.26915.CDS.579, g.26915.CDS.1644, g.26915.CDS.26, g.26915.CDS.194, 148942.4.peg.909, g.26915.CDS.2003, g.26915.CDS.160, g.26915.CDS.780, g.26915.CDS.341, 148942.4.peg.1510, 148942.4.peg.240

Subsystem: Aminosugar metabolism